679192.3 (emmamglass/ProbioticsAndWomensHealth): Peptidoglycan biosynthesis
Organism: Bulleidia extructa W1219
8 reactions and 12 genes.
The model file names no subsystems; reactions are grouped by the subsystem or pathway that their identifiers have in BiGG, VMH, KEGG or MetaCyc, so a group may be only a fragment of its pathway.
The model names genes by KEGG entries, such as kim:G3T16_04170. These are probably homologs, not this organism's own genes.

reaction | equation | compartment | EC | gene rule | PMID
Udp-N-Acetylmuramoyl-L-Alanyl-D-Glutamyl-L-Lysine:Alanyl-D-Alanine Ligase (Adp-Forming) | UDP-N-acetylmuramoyl-L-alanyl-D-glutamyl-L-lysine + ATP + Ala-Ala <=> UDP-N-acetylmuramoyl-L-alanyl-D-glutamyl-L-lysyl-D-alanyl-D-alanine + ADP + Phosphate + H+ | cytosol | 6.3.2.10 | kim:G3T16_04170 or erb:A4V01_07165 or dsf:UWK_01734 or mmc:Mmcs_4665 or halk:CUU95_12670 or hmo:HM1_1592 | -
Undecaprenyl-diphosphate phosphohydrolase | Bactoprenyl diphosphate + H2O => Undecaprenylphosphate + Phosphate + 2 H+ | cytosol | 3.6.1.27 | eio:H9L01_03085 or rto:RTO_09570 or lot:AXF11_03540 or keb:GXN75_15845 | -
Udpmurac(Oyl-L-Ala-D-Gamma-Glu-L-Lys-D-Ala-D-Ala):Undecaprenyl-Phosphate Phospho-N-Acetylmuramoyl-Pentapeptide-Transferase | UDPMurAc(oyl-L-Ala-D-gamma-Glu-L-Lys-D-Ala-D-Ala) + Undecaprenylphosphate <=> MurAc(oyl-L-Ala-D-gamma-Glu-L-Lys-D-Ala-D-Ala)-diphospho- undecaprenol + UMP | cytosol | 2.7.8.13 | aarg:Aargi30884_01120 | -
Udp-N-Acetylmuramoyl-L-Alanyl-Gamma-D-Glutamyl-Meso-2,6-Diaminopimeloyl-D-Alanyl-D-Alanine:Undecaprenyl-Phosphate Phospho-N-Acetylmuramoyl-Pentapeptide-Transferase | Undecaprenylphosphate + UDP-N-acetylmuramoyl-L-alanyl-D-glutamyl-6-carboxy-L-lysyl-D-alanyl- D-alanine <=> UMP + Undecaprenyl-diphospho-N-acetylmuramoyl-L-alanyl-D-glutamyl-meso-2-6-diaminopimeloyl-D-alanyl-D-alanine | cytosol | 2.7.8.13 | aarg:Aargi30884_01120 | -
Udp-N-Acetyl-D-Glucosamine:Undecaprenyl-Diphospho-N-Acetylmuramoyl-L-Alanyl-Gamma-D-Glutamyl-Meso-2,6-Diaminopimeloyl-D-Alanyl-D-Alanine 4-Beta-N-Acetylglucosaminlytransferase | Undecaprenyl-diphospho-N-acetylmuramoyl-L-alanyl-D-glutamyl-meso-2-6-diaminopimeloyl-D-alanyl-D-alanine + UDP-N-acetylglucosamine <=> Undecaprenyl-diphospho-N-acetylmuramoyl--N-acetylglucosamine-L-ala-D-glu-meso-2-6-diaminopimeloyl-D-ala-D-ala + UDP | cytosol | 2.4.1.227 | erm:EYR00_10045 | -
Udp-N-Acetyl-D-Glucosamine:N-Acetyl-Alpha-D-Muramyl(Oyl-L-Ala-Gamma-D-Glu-L-Lys-D-Ala-D-Ala)-Diphosphoundecaprenol 4-Beta-N-Acetylglucosaminlytransferase | MurAc(oyl-L-Ala-D-gamma-Glu-L-Lys-D-Ala-D-Ala)-diphospho- undecaprenol + UDP-N-acetylglucosamine <=> Undecaprenyl-diphospho-N-acetylmuramoyl-(N-acetylglucosamine)-L-alanyl-gamma-D-glutamyl-L-lysyl-D-alanyl-D-alanine + UDP | cytosol | 2.4.1.227 | erm:EYR00_10045 | -
UDP-N-acetylmuramoyl-L-alanyl-D-glutamate:L-lysine ligase | ATP + L-Lysine + UDP-N-acetylmuramoyl-L-alanyl-D-glutamate => UDP-N-acetylmuramoyl-L-alanyl-gamma-D-glutamyl-L-lysine + ADP + Phosphate + H+ | cytosol | 6.3.2.7 | - | -
UDP-N-acetylmuramoyl-L-alanyl-D-glutamyl-L-lysine:alanyl-D-alanine | ATP + Ala-Ala + UDP-N-acetylmuramoyl-L-alanyl-gamma-D-glutamyl-L-lysine => UDPMurAc(oyl-L-Ala-D-gamma-Glu-L-Lys-D-Ala-D-Ala) + ADP + Phosphate + H+ | cytosol | 6.3.2.10 | - | -

Genes: kim:G3T16_04170, erb:A4V01_07165, dsf:UWK_01734, mmc:Mmcs_4665, halk:CUU95_12670, hmo:HM1_1592, erm:EYR00_10045, eio:H9L01_03085, rto:RTO_09570, lot:AXF11_03540, keb:GXN75_15845, aarg:Aargi30884_01120